SRR9275185.asm1 (Gibbons-Lab/2021_microbiome_course_data): Folate Metabolism
Organism: an organism or community that the file does not name
13 reactions and 13 genes.
The model file names no subsystems; reactions are grouped by the subsystem or pathway that their identifiers have in BiGG, VMH, KEGG or MetaCyc, so a group may be only a fragment of its pathway.

- Folate + NADPH + H+ -> 7,8-Dihydrofolate + NADP+ in the cytosol. Folate reductase (EC 1.5.1.3), encoded by k141_28_142.
- ATP + Formate + 5,6,7,8-Tetrahydrofolate -> 10-Formyltetrahydrofolate + ADP + Phosphate in the cytosol. Formate-tetrahydrofolate ligase (EC 6.3.4.3), encoded by k141_27_127 or k141_39_37.
- H2O + 5,10-Methenyltetrahydrofolate <-> 10-Formyltetrahydrofolate + H+ in the cytosol. Methenyltetrahydrofolate cyclohydrolase (EC 1.5.1.15, 3.5.4.9), encoded by k141_27_127 or k141_39_37.
- Glycolaldehyde + H2O + NAD+ -> Glycolate + 2 H+ + NADH in the cytosol. Glycolaldehyde dehydrogenase (EC 1.2.1.21), encoded by k141_39_168.
- Glycine + NAD+ + 5,6,7,8-Tetrahydrofolate -> CO2 + 5,10-Methylenetetrahydrofolate + NADH + Ammonium in the cytosol. Glycine Cleavage System (EC 1.4.4.2, 1.8.1.4, 2.1.2.10), encoded by k141_39_116 or (k141_28_104 and k141_54_17) or (k141_39_116 and k141_54_17).
- 5,10-Methylenetetrahydrofolate + NADP+ <-> 5,10-Methenyltetrahydrofolate + NADPH in the cytosol. Methylenetetrahydrofolate dehydrogenase (NADP) (EC 1.5.1.5), encoded by k141_27_127 or k141_39_37.
- H2O + 5,10-Methenyltetrahydrofolate -> 10-Formyltetrahydrofolate + H+ in the cytosol. Methenyltetrahydrofolate cyclohydrolase (EC 1.5.1.15, 3.5.4.9), encoded by k141_39_37.
- H2O + 5,10-Methenyltetrahydrofolate -> 5-Formyltetrahydrofolate + H+ in the cytosol. Tetrahydrofolate aminomethyltransferase (EC 2.1.2.10), encoded by k141_39_75.
- 5-Formyltetrahydrofolate + ATP -> ADP + 5,10-Methenyltetrahydrofolate + Phosphate in the cytosol. 5 formethyltetrahydrofolate cyclo ligase (EC 6.3.3.2), encoded by k141_28_30.
- 5,10-Methylenetetrahydrofolate + NAD+ -> 5,10-Methenyltetrahydrofolate + NADH in the cytosol. Methylenetetrahydrofolate dehydrogenase  NAD (EC 1.5.1.15), encoded by k141_39_37.
- 2 H+ + 5,10-Methylenetetrahydrofolate + NADPH -> 5-Methyltetrahydrofolate + NADP+ in the cytosol. 5 10 methylenetetrahydrofolatereductase  NADPH (EC 1.5.1.20), encoded by k141_34_16.
- 2 Amino 4 hydroxy 6 hydroxymethyl 7 8 dihydropteridine + ATP -> 2 Amino 4 hydroxy 6 hydroxymethyl 7 8 dihydropteridine diphosphate + AMP + H+ in the cytosol. 2-amino-4-hydroxy-6-hydroxymethyldihydropteridine diphosphokinase, encoded by k141_28_160 or k141_28_162.
- 2 Amino 4 hydroxy 6 hydroxymethyl 7 8 dihydropteridine diphosphate + 4-Aminobenzoate -> Dihydropteroate + Diphosphate in the cytosol. Dihydropteroate synthase (EC 2.5.1.15), encoded by k141_28_161.